# Cardiolipin synthase (CMP-forming) (CRD1, UniProt Q07560) (part 40 of 75)

Organism: Saccharomyces cerevisiae S288C

## Reactions catalysed
PG(15:0/15:0) + CDP-DG(16:1(9Z)/22:1(9Z)) => Cytidine monophosphate + Hydrogen Ion + CL(15:0/15:0/16:1(9Z)/22:1(9Z))
PG(15:0/15:0) + CDP-DG(16:1(9Z)/24:0) => Cytidine monophosphate + Hydrogen Ion + CL(15:0/15:0/16:1(9Z)/24:0)
PG(15:0/15:0) + CDP-DG(16:1(9Z)/24:1(11Z)) => Cytidine monophosphate + Hydrogen Ion + CL(15:0/15:0/16:1(9Z)/24:1(11Z))
PG(15:0/15:0) + CDP-DG(16:1(9Z)/24:1(9Z)) => Cytidine monophosphate + Hydrogen Ion + CL(15:0/15:0/16:1(9Z)/24:1(9Z))
PG(15:0/15:0) + CDP-DG(16:1(9Z)/26:0) => Cytidine monophosphate + Hydrogen Ion + CL(15:0/15:0/16:1(9Z)/26:0)
PG(15:0/15:0) + CDP-DG(16:1(9Z)/26:1(11Z)) => Cytidine monophosphate + Hydrogen Ion + CL(15:0/15:0/16:1(9Z)/26:1(11Z))
PG(15:0/15:0) + CDP-DG(16:1(9Z)/26:1(9Z)) => Cytidine monophosphate + Hydrogen Ion + CL(15:0/15:0/16:1(9Z)/26:1(9Z))
PG(15:0/15:0) + CDP-DG(18:0/18:1(11Z)) => Cytidine monophosphate + Hydrogen Ion + CL(15:0/15:0/18:0/18:1(11Z))
PG(15:0/15:0) + CDP-DG(18:0/18:1(9Z)) => Cytidine monophosphate + Hydrogen Ion + CL(15:0/15:0/18:0/18:1(9Z))
PG(15:0/15:0) + CDP-DG(18:0/20:0) => Cytidine monophosphate + Hydrogen Ion + CL(15:0/15:0/18:0/20:0)
PG(15:0/15:0) + CDP-DG(18:0/20:1(11Z)) => Cytidine monophosphate + Hydrogen Ion + CL(15:0/15:0/18:0/20:1(11Z))
PG(15:0/15:0) + CDP-DG(18:0/20:1(13Z)) => Cytidine monophosphate + Hydrogen Ion + CL(15:0/15:0/18:0/20:1(13Z))
PG(15:0/15:0) + CDP-DG(18:0/22:0) => Cytidine monophosphate + Hydrogen Ion + CL(15:0/15:0/18:0/22:0)
PG(15:0/15:0) + CDP-DG(16:0/16:0) => Cytidine monophosphate + Hydrogen Ion + CL(15:0/15:0/18:0/22:1(11Z))
PG(15:0/15:0) + CDP-DG(18:0/22:1(9Z)) => Cytidine monophosphate + Hydrogen Ion + CL(15:0/15:0/18:0/22:1(9Z))
PG(15:0/15:0) + CDP-DG(18:0/24:0) => Cytidine monophosphate + Hydrogen Ion + CL(15:0/15:0/18:0/24:0)
PG(15:0/15:0) + CDP-DG(18:0/24:1(11Z)) => Cytidine monophosphate + Hydrogen Ion + CL(15:0/15:0/18:0/24:1(11Z))
PG(15:0/15:0) + CDP-DG(18:0/24:1(9Z)) => Cytidine monophosphate + Hydrogen Ion + CL(15:0/15:0/18:0/24:1(9Z))
PG(15:0/15:0) + CDP-DG(18:1(11Z)/20:0) => Cytidine monophosphate + Hydrogen Ion + CL(15:0/15:0/18:1(11Z)/20:0)
PG(15:0/15:0) + CDP-DG(18:1(11Z)/20:1(11Z)) => Cytidine monophosphate + Hydrogen Ion + CL(15:0/15:0/18:1(11Z)/20:1(11Z))
PG(15:0/15:0) + CDP-DG(18:1(11Z)/20:1(13Z)) => Cytidine monophosphate + Hydrogen Ion + CL(15:0/15:0/18:1(11Z)/20:1(13Z))
PG(15:0/15:0) + CDP-DG(18:1(11Z)/22:0) => Cytidine monophosphate + Hydrogen Ion + CL(15:0/15:0/18:1(11Z)/22:0)
PG(15:0/15:0) + CDP-DG(16:0/16:0) => Cytidine monophosphate + Hydrogen Ion + CL(15:0/15:0/18:1(11Z)/22:1(11Z))
PG(15:0/15:0) + CDP-DG(18:1(11Z)/22:1(9Z)) => Cytidine monophosphate + Hydrogen Ion + CL(15:0/15:0/18:1(11Z)/22:1(9Z))
PG(15:0/15:0) + CDP-DG(18:1(11Z)/24:0) => Cytidine monophosphate + Hydrogen Ion + CL(15:0/15:0/18:1(11Z)/24:0)
PG(15:0/15:0) + CDP-DG(18:1(11Z)/24:1(11Z)) => Cytidine monophosphate + Hydrogen Ion + CL(15:0/15:0/18:1(11Z)/24:1(11Z))
PG(15:0/15:0) + CDP-DG(18:1(11Z)/24:1(9Z)) => Cytidine monophosphate + Hydrogen Ion + CL(15:0/15:0/18:1(11Z)/24:1(9Z))
PG(15:0/15:0) + CDP-DG(18:1(9Z)/20:0) => Cytidine monophosphate + Hydrogen Ion + CL(15:0/15:0/18:1(9Z)/20:0)
PG(15:0/15:0) + CDP-DG(18:1(9Z)/20:1(11Z)) => Cytidine monophosphate + Hydrogen Ion + CL(15:0/15:0/18:1(9Z)/20:1(11Z))
PG(15:0/15:0) + CDP-DG(18:1(9Z)/20:1(13Z)) => Cytidine monophosphate + Hydrogen Ion + CL(15:0/15:0/18:1(9Z)/20:1(13Z))
PG(15:0/15:0) + CDP-DG(18:1(9Z)/22:0) => Cytidine monophosphate + Hydrogen Ion + CL(15:0/15:0/18:1(9Z)/22:0)
PG(15:0/15:0) + CDP-DG(16:0/16:0) => Cytidine monophosphate + Hydrogen Ion + CL(15:0/15:0/18:1(9Z)/22:1(11Z))
PG(15:0/15:0) + CDP-DG(18:1(9Z)/22:1(9Z)) => Cytidine monophosphate + Hydrogen Ion + CL(15:0/15:0/18:1(9Z)/22:1(9Z))
PG(15:0/15:0) + CDP-DG(18:1(9Z)/24:0) => Cytidine monophosphate + Hydrogen Ion + CL(15:0/15:0/18:1(9Z)/24:0)
PG(15:0/15:0) + CDP-DG(18:1(9Z)/24:1(11Z)) => Cytidine monophosphate + Hydrogen Ion + CL(15:0/15:0/18:1(9Z)/24:1(11Z))
PG(15:0/15:0) + CDP-DG(18:1(9Z)/24:1(9Z)) => Cytidine monophosphate + Hydrogen Ion + CL(15:0/15:0/18:1(9Z)/24:1(9Z))
PG(15:0/15:0) + CDP-DG(20:0/20:1(11Z)) => Cytidine monophosphate + Hydrogen Ion + CL(15:0/15:0/20:0/20:1(11Z))
PG(15:0/15:0) + CDP-DG(20:0/20:1(13Z)) => Cytidine monophosphate + Hydrogen Ion + CL(15:0/15:0/20:0/20:1(13Z))
PG(15:0/15:0) + CDP-DG(20:0/22:0) => Cytidine monophosphate + Hydrogen Ion + CL(15:0/15:0/20:0/22:0)
PG(15:0/15:0) + CDP-DG(16:0/16:0) => Cytidine monophosphate + Hydrogen Ion + CL(15:0/15:0/20:0/22:1(11Z))
PG(15:0/15:0) + CDP-DG(20:0/22:1(9Z)) => Cytidine monophosphate + Hydrogen Ion + CL(15:0/15:0/20:0/22:1(9Z))
PG(15:0/15:0) + CDP-DG(20:1(11Z)/22:0) => Cytidine monophosphate + Hydrogen Ion + CL(15:0/15:0/20:1(11Z)/22:0)
PG(15:0/15:0) + CDP-DG(16:0/16:0) => Cytidine monophosphate + Hydrogen Ion + CL(15:0/15:0/20:1(11Z)/22:1(11Z))
PG(15:0/15:0) + CDP-DG(20:1(11Z)/22:1(9Z)) => Cytidine monophosphate + Hydrogen Ion + CL(15:0/15:0/20:1(11Z)/22:1(9Z))
PG(15:0/15:0) + CDP-DG(20:1(13Z)/22:0) => Cytidine monophosphate + Hydrogen Ion + CL(15:0/15:0/20:1(13Z)/22:0)
PG(15:0/15:0) + CDP-DG(16:0/16:0) => Cytidine monophosphate + Hydrogen Ion + CL(15:0/15:0/20:1(13Z)/22:1(11Z))
PG(15:0/15:0) + CDP-DG(20:1(13Z)/22:1(9Z)) => Cytidine monophosphate + Hydrogen Ion + CL(15:0/15:0/20:1(13Z)/22:1(9Z))
PG(15:0/15:1(11Z)) + CDP-DG(15:0/15:1(11Z)) => Cytidine monophosphate + Hydrogen Ion + CL(15:0/15:1(11Z)/15:0/15:1(11Z))
PG(15:0/15:1(11Z)) + CDP-DG(15:0/15:1(9Z)) => Cytidine monophosphate + Hydrogen Ion + CL(15:0/15:1(11Z)/15:0/15:1(9Z))
PG(15:0/15:1(11Z)) + CDP-DG(15:1(11Z)/15:1(11Z)) => Cytidine monophosphate + Hydrogen Ion + CL(15:0/15:1(11Z)/15:1(11Z)/15:1(11Z))
PG(15:0/15:1(11Z)) + CDP-DG(15:1(11Z)/15:1(9Z)) => Cytidine monophosphate + Hydrogen Ion + CL(15:0/15:1(11Z)/15:1(11Z)/15:1(9Z))
PG(15:0/15:1(11Z)) + CDP-DG(15:1(11Z)/23:1(11Z)) => Cytidine monophosphate + Hydrogen Ion + CL(15:0/15:1(11Z)/15:1(11Z)/23:1(11Z))
PG(15:0/15:1(11Z)) + CDP-DG(15:1(11Z)/23:1(9Z)) => Cytidine monophosphate + Hydrogen Ion + CL(15:0/15:1(11Z)/15:1(11Z)/23:1(9Z))
PG(15:0/15:1(11Z)) + CDP-DG(15:1(11Z)/25:0) => Cytidine monophosphate + Hydrogen Ion + CL(15:0/15:1(11Z)/15:1(11Z)/25:0)
PG(15:0/15:1(11Z)) + CDP-DG(15:1(11Z)/25:1(11Z)) => Cytidine monophosphate + Hydrogen Ion + CL(15:0/15:1(11Z)/15:1(11Z)/25:1(11Z))
PG(15:0/15:1(11Z)) + CDP-DG(15:1(11Z)/25:1(9Z)) => Cytidine monophosphate + Hydrogen Ion + CL(15:0/15:1(11Z)/15:1(11Z)/25:1(9Z))
PG(15:0/15:1(11Z)) + CDP-DG(15:1(11Z)/27:0) => Cytidine monophosphate + Hydrogen Ion + CL(15:0/15:1(11Z)/15:1(11Z)/27:0)
PG(15:0/15:1(11Z)) + CDP-DG(15:1(11Z)/27:1(11Z)) => Cytidine monophosphate + Hydrogen Ion + CL(15:0/15:1(11Z)/15:1(11Z)/27:1(11Z))
PG(15:0/15:1(11Z)) + CDP-DG(15:1(11Z)/27:1(9Z)) => Cytidine monophosphate + Hydrogen Ion + CL(15:0/15:1(11Z)/15:1(11Z)/27:1(9Z))
PG(15:0/15:1(11Z)) + CDP-DG(15:1(9Z)/15:1(11Z)) => Cytidine monophosphate + Hydrogen Ion + CL(15:0/15:1(11Z)/15:1(9Z)/15:1(11Z))
PG(15:0/15:1(11Z)) + CDP-DG(15:1(9Z)/15:1(9Z)) => Cytidine monophosphate + Hydrogen Ion + CL(15:0/15:1(11Z)/15:1(9Z)/15:1(9Z))
PG(15:0/15:1(11Z)) + CDP-DG(15:1(9Z)/23:1(11Z)) => Cytidine monophosphate + Hydrogen Ion + CL(15:0/15:1(11Z)/15:1(9Z)/23:1(11Z))
PG(15:0/15:1(11Z)) + CDP-DG(15:1(9Z)/23:1(9Z)) => Cytidine monophosphate + Hydrogen Ion + CL(15:0/15:1(11Z)/15:1(9Z)/23:1(9Z))
PG(15:0/15:1(11Z)) + CDP-DG(15:1(9Z)/25:0) => Cytidine monophosphate + Hydrogen Ion + CL(15:0/15:1(11Z)/15:1(9Z)/25:0)
PG(15:0/15:1(11Z)) + CDP-DG(15:1(9Z)/25:1(11Z)) => Cytidine monophosphate + Hydrogen Ion + CL(15:0/15:1(11Z)/15:1(9Z)/25:1(11Z))
PG(15:0/15:1(11Z)) + CDP-DG(15:1(9Z)/25:1(9Z)) => Cytidine monophosphate + Hydrogen Ion + CL(15:0/15:1(11Z)/15:1(9Z)/25:1(9Z))
PG(15:0/15:1(11Z)) + CDP-DG(15:1(9Z)/27:0) => Cytidine monophosphate + Hydrogen Ion + CL(15:0/15:1(11Z)/15:1(9Z)/27:0)
PG(15:0/15:1(11Z)) + CDP-DG(15:1(9Z)/27:1(11Z)) => Cytidine monophosphate + Hydrogen Ion + CL(15:0/15:1(11Z)/15:1(9Z)/27:1(11Z))
PG(15:0/15:1(11Z)) + CDP-DG(15:1(9Z)/27:1(9Z)) => Cytidine monophosphate + Hydrogen Ion + CL(15:0/15:1(11Z)/15:1(9Z)/27:1(9Z))
PG(15:0/15:1(11Z)) + CDP-DG(16:0/16:0) => Cytidine monophosphate + Hydrogen Ion + CL(15:0/15:1(11Z)/16:0/16:0)
PG(15:0/15:1(11Z)) + CDP-DG(16:0/16:1(11Z)) => Cytidine monophosphate + Hydrogen Ion + CL(15:0/15:1(11Z)/16:0/16:1(11Z))
PG(15:0/15:1(11Z)) + CDP-DG(16:0/16:1(9Z)) => Cytidine monophosphate + Hydrogen Ion + CL(15:0/15:1(11Z)/16:0/16:1(9Z))
PG(15:0/15:1(11Z)) + CDP-DG(16:0/18:0) => Cytidine monophosphate + Hydrogen Ion + CL(15:0/15:1(11Z)/16:0/18:0)
PG(15:0/15:1(11Z)) + CDP-DG(16:0/18:1(11Z)) => Cytidine monophosphate + Hydrogen Ion + CL(15:0/15:1(11Z)/16:0/18:1(11Z))
PG(15:0/15:1(11Z)) + CDP-DG(16:0/18:1(9Z)) => Cytidine monophosphate + Hydrogen Ion + CL(15:0/15:1(11Z)/16:0/18:1(9Z))
PG(15:0/15:1(11Z)) + CDP-DG(16:0/20:0) => Cytidine monophosphate + Hydrogen Ion + CL(15:0/15:1(11Z)/16:0/20:0)
PG(15:0/15:1(11Z)) + CDP-DG(16:0/20:1(11Z)) => Cytidine monophosphate + Hydrogen Ion + CL(15:0/15:1(11Z)/16:0/20:1(11Z))
PG(15:0/15:1(11Z)) + CDP-DG(16:0/20:1(13Z)) => Cytidine monophosphate + Hydrogen Ion + CL(15:0/15:1(11Z)/16:0/20:1(13Z))
PG(15:0/15:1(11Z)) + CDP-DG(16:0/22:0) => Cytidine monophosphate + Hydrogen Ion + CL(15:0/15:1(11Z)/16:0/22:0)
PG(15:0/15:1(11Z)) + CDP-DG(16:0/16:0) => Cytidine monophosphate + Hydrogen Ion + CL(15:0/15:1(11Z)/16:0/22:1(11Z))
PG(15:0/15:1(11Z)) + CDP-DG(16:0/22:1(9Z)) => Cytidine monophosphate + Hydrogen Ion + CL(15:0/15:1(11Z)/16:0/22:1(9Z))
PG(15:0/15:1(11Z)) + CDP-DG(16:0/24:0) => Cytidine monophosphate + Hydrogen Ion + CL(15:0/15:1(11Z)/16:0/24:0)
PG(15:0/15:1(11Z)) + CDP-DG(16:0/24:1(11Z)) => Cytidine monophosphate + Hydrogen Ion + CL(15:0/15:1(11Z)/16:0/24:1(11Z))
PG(15:0/15:1(11Z)) + CDP-DG(16:0/24:1(9Z)) => Cytidine monophosphate + Hydrogen Ion + CL(15:0/15:1(11Z)/16:0/24:1(9Z))
PG(15:0/15:1(11Z)) + CDP-DG(16:0/26:0) => Cytidine monophosphate + Hydrogen Ion + CL(15:0/15:1(11Z)/16:0/26:0)
PG(15:0/15:1(11Z)) + CDP-DG(16:0/26:1(11Z)) => Cytidine monophosphate + Hydrogen Ion + CL(15:0/15:1(11Z)/16:0/26:1(11Z))
PG(15:0/15:1(11Z)) + CDP-DG(16:0/26:1(9Z)) => Cytidine monophosphate + Hydrogen Ion + CL(15:0/15:1(11Z)/16:0/26:1(9Z))
PG(15:0/15:1(11Z)) + CDP-DG(16:1(11Z)/16:1(11Z)) => Cytidine monophosphate + Hydrogen Ion + CL(15:0/15:1(11Z)/16:1(11Z)/16:1(11Z))
PG(15:0/15:1(11Z)) + CDP-DG(16:1(11Z)/16:1(9Z)) => Cytidine monophosphate + Hydrogen Ion + CL(15:0/15:1(11Z)/16:1(11Z)/16:1(9Z))
PG(15:0/15:1(11Z)) + CDP-DG(16:1(11Z)/18:0) => Cytidine monophosphate + Hydrogen Ion + CL(15:0/15:1(11Z)/16:1(11Z)/18:0)
PG(15:0/15:1(11Z)) + CDP-DG(16:1(11Z)/18:1(11Z)) => Cytidine monophosphate + Hydrogen Ion + CL(15:0/15:1(11Z)/16:1(11Z)/18:1(11Z))
PG(15:0/15:1(11Z)) + CDP-DG(16:1(11Z)/18:1(9Z)) => Cytidine monophosphate + Hydrogen Ion + CL(15:0/15:1(11Z)/16:1(11Z)/18:1(9Z))
PG(15:0/15:1(11Z)) + CDP-DG(16:1(11Z)/20:0) => Cytidine monophosphate + Hydrogen Ion + CL(15:0/15:1(11Z)/16:1(11Z)/20:0)
PG(15:0/15:1(11Z)) + CDP-DG(16:1(11Z)/20:1(11Z)) => Cytidine monophosphate + Hydrogen Ion + CL(15:0/15:1(11Z)/16:1(11Z)/20:1(11Z))
PG(15:0/15:1(11Z)) + CDP-DG(16:1(11Z)/20:1(13Z)) => Cytidine monophosphate + Hydrogen Ion + CL(15:0/15:1(11Z)/16:1(11Z)/20:1(13Z))
PG(15:0/15:1(11Z)) + CDP-DG(16:1(11Z)/22:0) => Cytidine monophosphate + Hydrogen Ion + CL(15:0/15:1(11Z)/16:1(11Z)/22:0)
PG(15:0/15:1(11Z)) + CDP-DG(16:0/16:0) => Cytidine monophosphate + Hydrogen Ion + CL(15:0/15:1(11Z)/16:1(11Z)/22:1(11Z))
PG(15:0/15:1(11Z)) + CDP-DG(16:1(11Z)/22:1(9Z)) => Cytidine monophosphate + Hydrogen Ion + CL(15:0/15:1(11Z)/16:1(11Z)/22:1(9Z))
PG(15:0/15:1(11Z)) + CDP-DG(16:1(11Z)/24:0) => Cytidine monophosphate + Hydrogen Ion + CL(15:0/15:1(11Z)/16:1(11Z)/24:0)
PG(15:0/15:1(11Z)) + CDP-DG(16:1(11Z)/24:1(11Z)) => Cytidine monophosphate + Hydrogen Ion + CL(15:0/15:1(11Z)/16:1(11Z)/24:1(11Z))
PG(15:0/15:1(11Z)) + CDP-DG(16:1(11Z)/24:1(9Z)) => Cytidine monophosphate + Hydrogen Ion + CL(15:0/15:1(11Z)/16:1(11Z)/24:1(9Z))
PG(15:0/15:1(11Z)) + CDP-DG(16:1(11Z)/26:0) => Cytidine monophosphate + Hydrogen Ion + CL(15:0/15:1(11Z)/16:1(11Z)/26:0)
PG(15:0/15:1(11Z)) + CDP-DG(16:1(11Z)/26:1(11Z)) => Cytidine monophosphate + Hydrogen Ion + CL(15:0/15:1(11Z)/16:1(11Z)/26:1(11Z))
PG(15:0/15:1(11Z)) + CDP-DG(16:1(11Z)/26:1(9Z)) => Cytidine monophosphate + Hydrogen Ion + CL(15:0/15:1(11Z)/16:1(11Z)/26:1(9Z))
PG(15:0/15:1(11Z)) + CDP-DG(16:1(9Z)/16:1(11Z)) => Cytidine monophosphate + Hydrogen Ion + CL(15:0/15:1(11Z)/16:1(9Z)/16:1(11Z))
PG(15:0/15:1(11Z)) + CDP-DG(16:1(9Z)/16:1(9Z)) => Cytidine monophosphate + Hydrogen Ion + CL(15:0/15:1(11Z)/16:1(9Z)/16:1(9Z))
PG(15:0/15:1(11Z)) + CDP-DG(16:1(9Z)/18:0) => Cytidine monophosphate + Hydrogen Ion + CL(15:0/15:1(11Z)/16:1(9Z)/18:0)
PG(15:0/15:1(11Z)) + CDP-DG(16:1(9Z)/18:1(11Z)) => Cytidine monophosphate + Hydrogen Ion + CL(15:0/15:1(11Z)/16:1(9Z)/18:1(11Z))
PG(15:0/15:1(11Z)) + CDP-DG(16:1(9Z)/18:1(9Z)) => Cytidine monophosphate + Hydrogen Ion + CL(15:0/15:1(11Z)/16:1(9Z)/18:1(9Z))
PG(15:0/15:1(11Z)) + CDP-DG(16:1(9Z)/20:0) => Cytidine monophosphate + Hydrogen Ion + CL(15:0/15:1(11Z)/16:1(9Z)/20:0)
PG(15:0/15:1(11Z)) + CDP-DG(16:1(9Z)/20:1(11Z)) => Cytidine monophosphate + Hydrogen Ion + CL(15:0/15:1(11Z)/16:1(9Z)/20:1(11Z))
PG(15:0/15:1(11Z)) + CDP-DG(16:1(9Z)/20:1(13Z)) => Cytidine monophosphate + Hydrogen Ion + CL(15:0/15:1(11Z)/16:1(9Z)/20:1(13Z))
PG(15:0/15:1(11Z)) + CDP-DG(16:1(9Z)/22:0) => Cytidine monophosphate + Hydrogen Ion + CL(15:0/15:1(11Z)/16:1(9Z)/22:0)
PG(15:0/15:1(11Z)) + CDP-DG(16:0/16:0) => Cytidine monophosphate + Hydrogen Ion + CL(15:0/15:1(11Z)/16:1(9Z)/22:1(11Z))
PG(15:0/15:1(11Z)) + CDP-DG(16:1(9Z)/22:1(9Z)) => Cytidine monophosphate + Hydrogen Ion + CL(15:0/15:1(11Z)/16:1(9Z)/22:1(9Z))
PG(15:0/15:1(11Z)) + CDP-DG(16:1(9Z)/24:0) => Cytidine monophosphate + Hydrogen Ion + CL(15:0/15:1(11Z)/16:1(9Z)/24:0)
PG(15:0/15:1(11Z)) + CDP-DG(16:1(9Z)/24:1(11Z)) => Cytidine monophosphate + Hydrogen Ion + CL(15:0/15:1(11Z)/16:1(9Z)/24:1(11Z))
PG(15:0/15:1(11Z)) + CDP-DG(16:1(9Z)/24:1(9Z)) => Cytidine monophosphate + Hydrogen Ion + CL(15:0/15:1(11Z)/16:1(9Z)/24:1(9Z))
PG(15:0/15:1(11Z)) + CDP-DG(16:1(9Z)/26:0) => Cytidine monophosphate + Hydrogen Ion + CL(15:0/15:1(11Z)/16:1(9Z)/26:0)
PG(15:0/15:1(11Z)) + CDP-DG(16:1(9Z)/26:1(11Z)) => Cytidine monophosphate + Hydrogen Ion + CL(15:0/15:1(11Z)/16:1(9Z)/26:1(11Z))
PG(15:0/15:1(11Z)) + CDP-DG(16:1(9Z)/26:1(9Z)) => Cytidine monophosphate + Hydrogen Ion + CL(15:0/15:1(11Z)/16:1(9Z)/26:1(9Z))
PG(15:0/15:1(11Z)) + CDP-DG(18:0/18:0) => Cytidine monophosphate + Hydrogen Ion + CL(15:0/15:1(11Z)/18:0/18:0)
PG(15:0/15:1(11Z)) + CDP-DG(18:0/18:1(11Z)) => Cytidine monophosphate + Hydrogen Ion + CL(15:0/15:1(11Z)/18:0/18:1(11Z))
PG(15:0/15:1(11Z)) + CDP-DG(18:0/18:1(9Z)) => Cytidine monophosphate + Hydrogen Ion + CL(15:0/15:1(11Z)/18:0/18:1(9Z))
PG(15:0/15:1(11Z)) + CDP-DG(18:0/20:0) => Cytidine monophosphate + Hydrogen Ion + CL(15:0/15:1(11Z)/18:0/20:0)
PG(15:0/15:1(11Z)) + CDP-DG(18:0/20:1(11Z)) => Cytidine monophosphate + Hydrogen Ion + CL(15:0/15:1(11Z)/18:0/20:1(11Z))
PG(15:0/15:1(11Z)) + CDP-DG(18:0/20:1(13Z)) => Cytidine monophosphate + Hydrogen Ion + CL(15:0/15:1(11Z)/18:0/20:1(13Z))
PG(15:0/15:1(11Z)) + CDP-DG(18:0/22:0) => Cytidine monophosphate + Hydrogen Ion + CL(15:0/15:1(11Z)/18:0/22:0)
PG(15:0/15:1(11Z)) + CDP-DG(16:0/16:0) => Cytidine monophosphate + Hydrogen Ion + CL(15:0/15:1(11Z)/18:0/22:1(11Z))
PG(15:0/15:1(11Z)) + CDP-DG(18:0/22:1(9Z)) => Cytidine monophosphate + Hydrogen Ion + CL(15:0/15:1(11Z)/18:0/22:1(9Z))
PG(15:0/15:1(11Z)) + CDP-DG(18:0/24:0) => Cytidine monophosphate + Hydrogen Ion + CL(15:0/15:1(11Z)/18:0/24:0)
PG(15:0/15:1(11Z)) + CDP-DG(18:0/24:1(11Z)) => Cytidine monophosphate + Hydrogen Ion + CL(15:0/15:1(11Z)/18:0/24:1(11Z))
PG(15:0/15:1(11Z)) + CDP-DG(18:0/24:1(9Z)) => Cytidine monophosphate + Hydrogen Ion + CL(15:0/15:1(11Z)/18:0/24:1(9Z))
PG(15:0/15:1(11Z)) + CDP-DG(18:1(11Z)/18:1(11Z)) => Cytidine monophosphate + Hydrogen Ion + CL(15:0/15:1(11Z)/18:1(11Z)/18:1(11Z))
PG(15:0/15:1(11Z)) + CDP-DG(18:1(11Z)/18:1(9Z)) => Cytidine monophosphate + Hydrogen Ion + CL(15:0/15:1(11Z)/18:1(11Z)/18:1(9Z))
PG(15:0/15:1(11Z)) + CDP-DG(18:1(11Z)/20:0) => Cytidine monophosphate + Hydrogen Ion + CL(15:0/15:1(11Z)/18:1(11Z)/20:0)
PG(15:0/15:1(11Z)) + CDP-DG(18:1(11Z)/20:1(11Z)) => Cytidine monophosphate + Hydrogen Ion + CL(15:0/15:1(11Z)/18:1(11Z)/20:1(11Z))
PG(15:0/15:1(11Z)) + CDP-DG(18:1(11Z)/20:1(13Z)) => Cytidine monophosphate + Hydrogen Ion + CL(15:0/15:1(11Z)/18:1(11Z)/20:1(13Z))
PG(15:0/15:1(11Z)) + CDP-DG(18:1(11Z)/22:0) => Cytidine monophosphate + Hydrogen Ion + CL(15:0/15:1(11Z)/18:1(11Z)/22:0)
PG(15:0/15:1(11Z)) + CDP-DG(16:0/16:0) => Cytidine monophosphate + Hydrogen Ion + CL(15:0/15:1(11Z)/18:1(11Z)/22:1(11Z))
PG(15:0/15:1(11Z)) + CDP-DG(18:1(11Z)/22:1(9Z)) => Cytidine monophosphate + Hydrogen Ion + CL(15:0/15:1(11Z)/18:1(11Z)/22:1(9Z))
PG(15:0/15:1(11Z)) + CDP-DG(18:1(11Z)/24:0) => Cytidine monophosphate + Hydrogen Ion + CL(15:0/15:1(11Z)/18:1(11Z)/24:0)
PG(15:0/15:1(11Z)) + CDP-DG(18:1(11Z)/24:1(11Z)) => Cytidine monophosphate + Hydrogen Ion + CL(15:0/15:1(11Z)/18:1(11Z)/24:1(11Z))
PG(15:0/15:1(11Z)) + CDP-DG(18:1(11Z)/24:1(9Z)) => Cytidine monophosphate + Hydrogen Ion + CL(15:0/15:1(11Z)/18:1(11Z)/24:1(9Z))
PG(15:0/15:1(11Z)) + CDP-DG(18:1(9Z)/18:1(11Z)) => Cytidine monophosphate + Hydrogen Ion + CL(15:0/15:1(11Z)/18:1(9Z)/18:1(11Z))
PG(15:0/15:1(11Z)) + CDP-DG(18:1(9Z)/18:1(9Z)) => Cytidine monophosphate + Hydrogen Ion + CL(15:0/15:1(11Z)/18:1(9Z)/18:1(9Z))
PG(15:0/15:1(11Z)) + CDP-DG(18:1(9Z)/20:0) => Cytidine monophosphate + Hydrogen Ion + CL(15:0/15:1(11Z)/18:1(9Z)/20:0)
PG(15:0/15:1(11Z)) + CDP-DG(18:1(9Z)/20:1(11Z)) => Cytidine monophosphate + Hydrogen Ion + CL(15:0/15:1(11Z)/18:1(9Z)/20:1(11Z))
PG(15:0/15:1(11Z)) + CDP-DG(18:1(9Z)/20:1(13Z)) => Cytidine monophosphate + Hydrogen Ion + CL(15:0/15:1(11Z)/18:1(9Z)/20:1(13Z))
PG(15:0/15:1(11Z)) + CDP-DG(18:1(9Z)/22:0) => Cytidine monophosphate + Hydrogen Ion + CL(15:0/15:1(11Z)/18:1(9Z)/22:0)
PG(15:0/15:1(11Z)) + CDP-DG(16:0/16:0) => Cytidine monophosphate + Hydrogen Ion + CL(15:0/15:1(11Z)/18:1(9Z)/22:1(11Z))
PG(15:0/15:1(11Z)) + CDP-DG(18:1(9Z)/22:1(9Z)) => Cytidine monophosphate + Hydrogen Ion + CL(15:0/15:1(11Z)/18:1(9Z)/22:1(9Z))
PG(15:0/15:1(11Z)) + CDP-DG(18:1(9Z)/24:0) => Cytidine monophosphate + Hydrogen Ion + CL(15:0/15:1(11Z)/18:1(9Z)/24:0)
PG(15:0/15:1(11Z)) + CDP-DG(18:1(9Z)/24:1(11Z)) => Cytidine monophosphate + Hydrogen Ion + CL(15:0/15:1(11Z)/18:1(9Z)/24:1(11Z))
PG(15:0/15:1(11Z)) + CDP-DG(18:1(9Z)/24:1(9Z)) => Cytidine monophosphate + Hydrogen Ion + CL(15:0/15:1(11Z)/18:1(9Z)/24:1(9Z))
PG(15:0/15:1(11Z)) + CDP-DG(20:0/20:0) => Cytidine monophosphate + Hydrogen Ion + CL(15:0/15:1(11Z)/20:0/20:0)
PG(15:0/15:1(11Z)) + CDP-DG(20:0/20:1(11Z)) => Cytidine monophosphate + Hydrogen Ion + CL(15:0/15:1(11Z)/20:0/20:1(11Z))
PG(15:0/15:1(11Z)) + CDP-DG(20:0/20:1(13Z)) => Cytidine monophosphate + Hydrogen Ion + CL(15:0/15:1(11Z)/20:0/20:1(13Z))
PG(15:0/15:1(11Z)) + CDP-DG(20:0/22:0) => Cytidine monophosphate + Hydrogen Ion + CL(15:0/15:1(11Z)/20:0/22:0)
PG(15:0/15:1(11Z)) + CDP-DG(16:0/16:0) => Cytidine monophosphate + Hydrogen Ion + CL(15:0/15:1(11Z)/20:0/22:1(11Z))
PG(15:0/15:1(11Z)) + CDP-DG(20:0/22:1(9Z)) => Cytidine monophosphate + Hydrogen Ion + CL(15:0/15:1(11Z)/20:0/22:1(9Z))
PG(15:0/15:1(11Z)) + CDP-DG(20:1(11Z)/20:1(11Z)) => Cytidine monophosphate + Hydrogen Ion + CL(15:0/15:1(11Z)/20:1(11Z)/20:1(11Z))
PG(15:0/15:1(11Z)) + CDP-DG(20:1(11Z)/20:1(13Z)) => Cytidine monophosphate + Hydrogen Ion + CL(15:0/15:1(11Z)/20:1(11Z)/20:1(13Z))
PG(15:0/15:1(11Z)) + CDP-DG(20:1(11Z)/22:0) => Cytidine monophosphate + Hydrogen Ion + CL(15:0/15:1(11Z)/20:1(11Z)/22:0)
PG(15:0/15:1(11Z)) + CDP-DG(16:0/16:0) => Cytidine monophosphate + Hydrogen Ion + CL(15:0/15:1(11Z)/20:1(11Z)/22:1(11Z))
PG(15:0/15:1(11Z)) + CDP-DG(20:1(11Z)/22:1(9Z)) => Cytidine monophosphate + Hydrogen Ion + CL(15:0/15:1(11Z)/20:1(11Z)/22:1(9Z))
PG(15:0/15:1(11Z)) + CDP-DG(20:1(13Z)/20:1(11Z)) => Cytidine monophosphate + Hydrogen Ion + CL(15:0/15:1(11Z)/20:1(13Z)/20:1(11Z))
PG(15:0/15:1(11Z)) + CDP-DG(20:1(13Z)/20:1(13Z)) => Cytidine monophosphate + Hydrogen Ion + CL(15:0/15:1(11Z)/20:1(13Z)/20:1(13Z))
PG(15:0/15:1(11Z)) + CDP-DG(20:1(13Z)/22:0) => Cytidine monophosphate + Hydrogen Ion + CL(15:0/15:1(11Z)/20:1(13Z)/22:0)
PG(15:0/15:1(11Z)) + CDP-DG(16:0/16:0) => Cytidine monophosphate + Hydrogen Ion + CL(15:0/15:1(11Z)/20:1(13Z)/22:1(11Z))
PG(15:0/15:1(11Z)) + CDP-DG(20:1(13Z)/22:1(9Z)) => Cytidine monophosphate + Hydrogen Ion + CL(15:0/15:1(11Z)/20:1(13Z)/22:1(9Z))
PG(15:0/15:1(9Z)) + CDP-DG(15:0/15:1(11Z)) => Cytidine monophosphate + Hydrogen Ion + CL(15:0/15:1(9Z)/15:0/15:1(11Z))
PG(15:0/15:1(9Z)) + CDP-DG(15:0/15:1(9Z)) => Cytidine monophosphate + Hydrogen Ion + CL(15:0/15:1(9Z)/15:0/15:1(9Z))
PG(15:0/15:1(9Z)) + CDP-DG(15:1(11Z)/15:1(11Z)) => Cytidine monophosphate + Hydrogen Ion + CL(15:0/15:1(9Z)/15:1(11Z)/15:1(11Z))
PG(15:0/15:1(9Z)) + CDP-DG(15:1(11Z)/15:1(9Z)) => Cytidine monophosphate + Hydrogen Ion + CL(15:0/15:1(9Z)/15:1(11Z)/15:1(9Z))
PG(15:0/15:1(9Z)) + CDP-DG(15:1(11Z)/23:1(11Z)) => Cytidine monophosphate + Hydrogen Ion + CL(15:0/15:1(9Z)/15:1(11Z)/23:1(11Z))
PG(15:0/15:1(9Z)) + CDP-DG(15:1(11Z)/23:1(9Z)) => Cytidine monophosphate + Hydrogen Ion + CL(15:0/15:1(9Z)/15:1(11Z)/23:1(9Z))
PG(15:0/15:1(9Z)) + CDP-DG(15:1(11Z)/25:0) => Cytidine monophosphate + Hydrogen Ion + CL(15:0/15:1(9Z)/15:1(11Z)/25:0)
PG(15:0/15:1(9Z)) + CDP-DG(15:1(11Z)/25:1(11Z)) => Cytidine monophosphate + Hydrogen Ion + CL(15:0/15:1(9Z)/15:1(11Z)/25:1(11Z))
PG(15:0/15:1(9Z)) + CDP-DG(15:1(11Z)/25:1(9Z)) => Cytidine monophosphate + Hydrogen Ion + CL(15:0/15:1(9Z)/15:1(11Z)/25:1(9Z))
PG(15:0/15:1(9Z)) + CDP-DG(15:1(11Z)/27:0) => Cytidine monophosphate + Hydrogen Ion + CL(15:0/15:1(9Z)/15:1(11Z)/27:0)
PG(15:0/15:1(9Z)) + CDP-DG(15:1(11Z)/27:1(11Z)) => Cytidine monophosphate + Hydrogen Ion + CL(15:0/15:1(9Z)/15:1(11Z)/27:1(11Z))
PG(15:0/15:1(9Z)) + CDP-DG(15:1(11Z)/27:1(9Z)) => Cytidine monophosphate + Hydrogen Ion + CL(15:0/15:1(9Z)/15:1(11Z)/27:1(9Z))
PG(15:0/15:1(9Z)) + CDP-DG(15:1(9Z)/15:1(11Z)) => Cytidine monophosphate + Hydrogen Ion + CL(15:0/15:1(9Z)/15:1(9Z)/15:1(11Z))
PG(15:0/15:1(9Z)) + CDP-DG(15:1(9Z)/15:1(9Z)) => Cytidine monophosphate + Hydrogen Ion + CL(15:0/15:1(9Z)/15:1(9Z)/15:1(9Z))
PG(15:0/15:1(9Z)) + CDP-DG(15:1(9Z)/23:1(11Z)) => Cytidine monophosphate + Hydrogen Ion + CL(15:0/15:1(9Z)/15:1(9Z)/23:1(11Z))
PG(15:0/15:1(9Z)) + CDP-DG(15:1(9Z)/23:1(9Z)) => Cytidine monophosphate + Hydrogen Ion + CL(15:0/15:1(9Z)/15:1(9Z)/23:1(9Z))
PG(15:0/15:1(9Z)) + CDP-DG(15:1(9Z)/25:0) => Cytidine monophosphate + Hydrogen Ion + CL(15:0/15:1(9Z)/15:1(9Z)/25:0)
PG(15:0/15:1(9Z)) + CDP-DG(15:1(9Z)/25:1(11Z)) => Cytidine monophosphate + Hydrogen Ion + CL(15:0/15:1(9Z)/15:1(9Z)/25:1(11Z))
PG(15:0/15:1(9Z)) + CDP-DG(15:1(9Z)/25:1(9Z)) => Cytidine monophosphate + Hydrogen Ion + CL(15:0/15:1(9Z)/15:1(9Z)/25:1(9Z))
PG(15:0/15:1(9Z)) + CDP-DG(15:1(9Z)/27:0) => Cytidine monophosphate + Hydrogen Ion + CL(15:0/15:1(9Z)/15:1(9Z)/27:0)
PG(15:0/15:1(9Z)) + CDP-DG(15:1(9Z)/27:1(11Z)) => Cytidine monophosphate + Hydrogen Ion + CL(15:0/15:1(9Z)/15:1(9Z)/27:1(11Z))
PG(15:0/15:1(9Z)) + CDP-DG(15:1(9Z)/27:1(9Z)) => Cytidine monophosphate + Hydrogen Ion + CL(15:0/15:1(9Z)/15:1(9Z)/27:1(9Z))
PG(15:0/15:1(9Z)) + CDP-DG(16:0/16:0) => Cytidine monophosphate + Hydrogen Ion + CL(15:0/15:1(9Z)/16:0/16:0)
PG(15:0/15:1(9Z)) + CDP-DG(16:0/16:1(11Z)) => Cytidine monophosphate + Hydrogen Ion + CL(15:0/15:1(9Z)/16:0/16:1(11Z))
PG(15:0/15:1(9Z)) + CDP-DG(16:0/16:1(9Z)) => Cytidine monophosphate + Hydrogen Ion + CL(15:0/15:1(9Z)/16:0/16:1(9Z))
PG(15:0/15:1(9Z)) + CDP-DG(16:0/18:0) => Cytidine monophosphate + Hydrogen Ion + CL(15:0/15:1(9Z)/16:0/18:0)
PG(15:0/15:1(9Z)) + CDP-DG(16:0/18:1(11Z)) => Cytidine monophosphate + Hydrogen Ion + CL(15:0/15:1(9Z)/16:0/18:1(11Z))
PG(15:0/15:1(9Z)) + CDP-DG(16:0/18:1(9Z)) => Cytidine monophosphate + Hydrogen Ion + CL(15:0/15:1(9Z)/16:0/18:1(9Z))
PG(15:0/15:1(9Z)) + CDP-DG(16:0/20:0) => Cytidine monophosphate + Hydrogen Ion + CL(15:0/15:1(9Z)/16:0/20:0)